One subsystem of KBase model GCF_000008185.1, a genome-scale metabolic model of Treponema denticola ATCC 35405: 3 reactions and 1 gene.
The model file names no subsystems; reactions are grouped by the subsystem or pathway that their identifiers have in BiGG, VMH, KEGG or MetaCyc, so a group may be only a fragment of its pathway.

reaction | equation | compartment | EC | gene rule | PMID
L-aspartate 1-carboxy-lyase (beta-alanine-forming) | L-Aspartate + H+ -> CO2 + beta-Alanine | cytosol | 4.1.1.11, 4.1.1.15 | - | -
3-aminopropanal:NAD+ oxidoreductase | NADH + 2 H+ + beta-Alanine <-> H2O + NAD + 3-Aminopropanal | cytosol | 1.2.1.-, 1.2.1.19, 1.2.1.3 | TDE_RS11845 [TDE2512] | -
primary-amine oxidase | NH3 + H2O2 + 3-Aminopropanal -> H2O + O2 + 1,3-Propanediamine | cytosol | 1.4.3.21, 1.4.3.22, 1.4.3.6 | - | -

Subsystem: beta-Alanine metabolism